A KEGG organism pathway
Organism: Arabidopsis thaliana (thale cress) (Eukaryotes > Plants > Eudicots > Mustard family) (part 10 of 15)

Further reactions
- Pyruvate <=> Acetyl-CoA. Pyruvate + CoA + NAD+ <=> Acetyl-CoA + CO2 + NADH + H+ (R00209, EC 1.2.1.104). Catalysed by pyruvate dehydrogenase E1 component subunit alpha: PDH-E1_ALPHA (AT1G01090), IAR4 (AT1G24180), E1_ALPHA (AT1G59900); pyruvate dehydrogenase E1 component subunit beta: PDH-E1_BETA (AT1G30120), AT2G34590, MAB1 (AT5G50850); dihydrolipoyl dehydrogenase: mtLPD1, LPD1, mtLPD2, AT4G16155; pyruvate dehydrogenase E2 component (dihydrolipoyllysine-residue acetyltransferase): EMB3003 (AT1G34430), AT1G54220, AT3G13930, LTA2 (AT3G25860), LTA3 (AT3G52200).
- Pyruvate <=> (S)-Lactate. (S)-Lactate + NAD+ <=> Pyruvate + NADH + H+ (R00703, EC 1.1.1.27). Catalysed by L-lactate dehydrogenase: AT4G17260.
- Pyruvate <=> L-Cysteine. L-Cysteine + H2O <=> Hydrogen sulfide + Pyruvate + Ammonia (R00782, EC 4.4.1.13, 4.4.1.28). Catalysed by cysteine-S-conjugate beta-lyase: CBL; L-cysteine desulfhydrase: LCD (AT3G62130), AT5G26600.
- L-Cystine <=> Thiocysteine. L-Cystine + H2O <=> Pyruvate + Ammonia + Thiocysteine (R02408, EC 4.4.1.13, 4.4.1.35). Catalysed by cysteine-S-conjugate beta-lyase: CBL; L-cystine beta-lyase: CORI3 (AT4G23600).
- L-Cysteate <=> 3-Sulfopyruvate. L-Cysteate + 2-Oxoglutarate <=> 3-Sulfopyruvate + L-Glutamate (R02433, EC 2.6.1.1). Catalysed by aspartate aminotransferase, chloroplastic: ASP5; aspartate aminotransferase, cytoplasmic: ASP4, ASP3, ASP2; aspartate aminotransferase, mitochondrial: ASP1.
- Pyruvate <=> Mercaptopyruvate. Mercaptopyruvate + Thioredoxin <=> Hydrogen sulfide + Pyruvate + Thioredoxin disulfide (R03105, EC 2.8.1.2). Catalysed by thiosulfate/3-mercaptopyruvate sulfurtransferase: RDH2 (AT1G16460), MST1 (AT1G79230).
- D-Cysteine <=> Pyruvate. D-Cysteine + H2O <=> Hydrogen sulfide + Ammonia + Pyruvate (R01874, EC 4.4.1.15). Catalysed by D-cysteine desulfhydrase: D-CDES (AT1G48420), AT3G26115.
- 3-Sulfinylpyruvate <=> 3-Sulfino-L-alanine. 3-Sulfino-L-alanine + 2-Oxoglutarate <=> 3-Sulfinylpyruvate + L-Glutamate (R02619, EC 2.6.1.1). Catalysed by aspartate aminotransferase, chloroplastic: ASP5; aspartate aminotransferase, cytoplasmic: ASP4, ASP3, ASP2; aspartate aminotransferase, mitochondrial: ASP1.
- L-Cysteine + [Enzyme]-cysteine <=> [Enzyme]-S-sulfanylcysteine. [Enzyme]-cysteine + L-Cysteine <=> [Enzyme]-S-sulfanylcysteine + L-Alanine (R07460, EC 2.8.1.7). Catalysed by cysteine desulfurase: NFS1 (AT5G65720).
- 3-Sulfino-L-alanine <=> Hypotaurine. 3-Sulfino-L-alanine <=> Hypotaurine + CO2 (R02466, EC 4.1.1.15). Catalysed by glutamate decarboxylase: GAD2, GAD3, GAD4, GAD5, GAD.
- Taurine <=> L-Cysteate. L-Cysteate <=> Taurine + CO2 (R01682, EC 4.1.1.15). Catalysed by glutamate decarboxylase: GAD2, GAD3, GAD4, GAD5, GAD.
- Hypotaurine <=> Taurine. Hypotaurine + NADPH + H+ + Oxygen <=> Taurine + NADP+ + H2O (R12959, EC 1.8.1.-). Catalysed by dimethylaniline monooxygenase (N-oxide forming) / hypotaurine monooxygenase: FMO1 (AT1G19250), AT5G45180.
- Mercaptopyruvate <=> L-Cysteine. L-Cysteine + 2-Oxoglutarate <=> Mercaptopyruvate + Glutamate (R00896, EC 2.6.1.1). Catalysed by aspartate aminotransferase, chloroplastic: ASP5; aspartate aminotransferase, cytoplasmic: ASP4, ASP3, ASP2; aspartate aminotransferase, mitochondrial: ASP1.
- Phosphoenolpyruvate <=> Pyruvate. Nucleoside triphosphate + Pyruvate <=> NDP + Phosphoenolpyruvate (R02320, EC 2.7.1.40). Catalysed by pyruvate kinase: PKp3, AT2G36580, AT3G04050, PKP-ALPHA, AT3G25960, AT3G49160, AT3G52990, AT3G55650, AT3G55810, AT4G26390, AT5G08570, PKP-BETA1, AT5G56350, AT5G63680.
- Oxaloacetate <=> L-Aspartate. L-Aspartate + H2O + Oxygen <=> Oxaloacetate + Ammonia + Hydrogen peroxide (R00357, EC 1.4.3.16). Catalysed by L-aspartate oxidase: AO.
- Glyoxylate <=> Glycolate. Glycolate + NAD+ <=> Glyoxylate + NADH + H+ (R00717, EC 1.1.1.29). Catalysed by glycerate dehydrogenase: HPR.
- 2-Oxoglutarate <=> Succinyl-CoA. 2-Oxoglutarate + CoA + NAD+ <=> Succinyl-CoA + CO2 + NADH + H+ (R08549, EC 1.2.1.105). Catalysed by 2-oxoglutarate dehydrogenase E1 component: AT3G55410, AT5G65750; dihydrolipoyl dehydrogenase: mtLPD1, LPD1, mtLPD2, AT4G16155; 2-oxoglutarate dehydrogenase E2 component (dihydrolipoamide succinyltransferase): AT4G26910, AT5G55070.
- trans,trans-Farnesyl diphosphate <=> Squalene. 2 trans,trans-Farnesyl diphosphate + NADPH + H+ <=> Squalene + 2 Diphosphate + NADP+ (R06223, EC 2.5.1.21). Catalysed by farnesyl-diphosphate farnesyltransferase: SQS1, SQS2.
- trans,trans-Farnesyl diphosphate <=> beta-Caryophyllene. trans,trans-Farnesyl diphosphate <=> beta-Caryophyllene + Diphosphate (R08541, EC 4.2.3.57). Catalysed by alpha-humulene/beta-caryophyllene synthase: TPS21 (AT5G23960).
- Lanosterol <=> 4,4-Dimethyl-5alpha-cholesta-8,14,24-trien-3beta-ol. Lanosterol + 6 Reduced ferredoxin + 6 H+ + 3 Oxygen <=> 4,4-Dimethyl-5alpha-cholesta-8,14,24-trien-3beta-ol + Formate + 6 Oxidized ferredoxin + 4 H2O (R12323, EC 1.14.15.36). Catalysed by sterol 14alpha-demethylase: CYP51G1.
- Zymosterol <=> 5alpha-Cholesta-7,24-dien-3beta-ol (R04804, EC 5.3.3.5). Catalysed by cholestenol Delta-isomerase: HYD1.
- Desmosterol <=> Cholesterol. Cholesterol + NADP+ <=> Desmosterol + H+ + NADPH (R01457, EC 1.3.1.72). Catalysed by Delta24-sterol reductase: DWF1.
- 7-Dehydrodesmosterol <=> 7-Dehydrocholesterol. 7-Dehydrodesmosterol + NADPH + H+ <=> 7-Dehydrocholesterol + NADP+ (R07507, EC 1.3.1.72). Catalysed by Delta24-sterol reductase: DWF1.
- Lathosterol <=> 5alpha-Cholesta-7,24-dien-3beta-ol. Lathosterol + NADP+ <=> 5alpha-Cholesta-7,24-dien-3beta-ol + NADPH + H+ (R05703, EC 1.3.1.72). Catalysed by Delta24-sterol reductase: DWF1.
- 2-Methylpropanoyl-CoA <=> 2-Methylprop-2-enoyl-CoA. 2-Methylpropanoyl-CoA + Acceptor <=> 2-Methylprop-2-enoyl-CoA + Reduced acceptor (R02661, EC 1.3.8.7). Catalysed by acyl-CoA dehydrogenase: IBR3.
- 2-Methylprop-2-enoyl-CoA <=> (S)-3-Hydroxyisobutyryl-CoA. 2-Methylprop-2-enoyl-CoA + H2O <=> (S)-3-Hydroxyisobutyryl-CoA (R04224, EC 4.2.1.17). Catalysed by enoyl-CoA hydratase: ECHIA.
- (S)-3-Hydroxyisobutyryl-CoA <=> (S)-3-Hydroxyisobutyrate. (S)-3-Hydroxyisobutyryl-CoA + H2O <=> CoA + (S)-3-Hydroxyisobutyrate (R05064, EC 3.1.2.4). Catalysed by 3-hydroxyisobutyryl-CoA hydrolase: AT1G06550, AT2G30650, AT2G30660, AT3G24360, AT3G60510, AT4G13360, AT4G31810, CHY1.
- (S)-3-Hydroxyisobutyrate <=> (S)-Methylmalonate semialdehyde. (S)-3-Hydroxyisobutyrate + NAD+ <=> (S)-Methylmalonate semialdehyde + NADH + H+ (R05066, EC 1.1.1.31). Catalysed by 3-hydroxyisobutyrate dehydrogenase: AT1G71170, AT1G71180, AT4G29120; 3-hydroxyisobutyrate/3-hydroxypropionate dehydrogenase: AT4G20930.
- (S)-Methylmalonate semialdehyde <=> Propanoyl-CoA. (S)-Methylmalonate semialdehyde + CoA + NAD+ <=> Propanoyl-CoA + CO2 + NADH + H+ (R00935, EC 1.2.1.27). Catalysed by malonate-semialdehyde dehydrogenase (acetylating) / methylmalonate-semialdehyde dehydrogenase: ALDH6B2.
- (S)-Methylmalonate semialdehyde <=> Methylmalonate. (S)-Methylmalonate semialdehyde + NAD+ + H2O <=> Methylmalonate + NADH + H+ (R03869, EC 1.2.1.3). Catalysed by aldehyde dehydrogenase (NAD+): ALDH2B7, ALDH3H1, ALDH2B4, ALDH22A1, ALDH3I1, ALDH3F1; aldehyde dehydrogenase family 7 member A1: ALDH7B4.
- 2-Methylpropanoyl-CoA <=> [Dihydrolipoyllysine-residue (2-methylpropanoyl)transferase] S-(2-methylpropanoyl)dihydrolipoyllysine. 2-Methylpropanoyl-CoA + Enzyme N6-(dihydrolipoyl)lysine <=> CoA + [Dihydrolipoyllysine-residue (2-methylpropanoyl)transferase] S-(2-methylpropanoyl)dihydrolipoyllysine (R02662, EC 2.3.1.168). Catalysed by 2-oxoisovalerate dehydrogenase E2 component (dihydrolipoyl transacylase): BCE2.
- (9Z,12Z,15Z)-Octadecatrienoic acid <=> Phosphatidylcholine. Phosphatidylcholine + H2O <=> 1-Acyl-sn-glycero-3-phosphocholine + (9Z,12Z,15Z)-Octadecatrienoic acid (R07859, EC 3.1.1.4). Catalysed by secretory phospholipase A2: PLA2-ALPHA (AT2G06925); TAG lipase / steryl ester hydrolase / phospholipase A2 / LPA acyltransferase: SDP1-LIKE, SDP1.
- Phosphatidylcholine <=> Phosphatidate. Phosphatidylcholine + H2O <=> Phosphatidate + Choline (R01310, EC 3.1.4.4). Catalysed by phospholipase D1/2: PLDALPHA2 (AT1G52570), PLDEPSILON (AT1G55180), PLDBETA1 (AT2G42010), PLDP2 (AT3G05630), PLDALPHA1 (AT3G15730), PLDP1 (AT3G16785), PLDBETA2 (AT4G00240), PLDGAMMA2 (AT4G11830), PLDGAMMA3 (AT4G11840), PLDGAMMA1 (AT4G11850), PLDDELTA (AT4G35790), PLDALPHA3 (AT5G25370).
- (9Z,12Z,15Z)-Octadecatrienoic acid <=> Phosphatidylcholine. Phosphatidylcholine + H2O <=> 2-Acyl-sn-glycero-3-phosphocholine + (9Z,12Z,15Z)-Octadecatrienoic acid (R07860, EC 3.1.1.32). Catalysed by phospholipase A1: DAD1 (AT2G44810); phospholipase A1: LCAT3 (AT3G03310), AT4G19860.
- Phenylpyruvate <=> 2-Hydroxyphenylacetate. Phenylpyruvate + Oxygen <=> 2-Hydroxyphenylacetate + CO2 (R01372, EC 1.13.11.27). Catalysed by 4-hydroxyphenylpyruvate dioxygenase: PDS1.
- Phenylpyruvate <=> 2-Hydroxy-3-phenylpropenoate (R01378, EC 5.3.2.1). Catalysed by phenylpyruvate tautomerase: AT5G57170.
- 2-Phenylacetamide <=> Phenylacetic acid. 2-Phenylacetamide + H2O <=> Phenylacetic acid + Ammonia (R02540, EC 3.5.1.4). Catalysed by amidase: AMI1 (AT1G08980), AT4G34880.
- 3-Fumarylpyruvate <=> Fumarate + Pyruvate. 3-Fumarylpyruvate + H2O <=> Fumarate + Pyruvate (R01085, EC 3.7.1.5). Catalysed by acylpyruvate hydrolase: AT3G16700, AT4G15940.
- L-Phenylalanine <=> Phenethylamine. L-Phenylalanine <=> Phenethylamine + CO2 (R00699, EC 4.1.1.28). Catalysed by aromatic-L-amino-acid/L-tryptophan decarboxylase: AAS.
- 3-(4-Hydroxyphenyl)pyruvate <=> 2-Hydroxy-3-(4-hydroxyphenyl)propenoate (R03342, EC 5.3.2.1). Catalysed by phenylpyruvate tautomerase: AT5G57170.
- L-Phenylalanine <=> N-Hydroxy-L-phenylalanine. L-Phenylalanine + Oxygen + [Reduced NADPH---hemoprotein reductase] <=> N-Hydroxy-L-phenylalanine + [Oxidized NADPH---hemoprotein reductase] + H2O (R09579, EC 1.14.14.40). Catalysed by phenylalanine N-monooxygenase: CYP79A2 (AT5G05260), CYP79A3P (AT5G35917).
- N-Hydroxy-L-phenylalanine <=> N,N-Dihydroxy-L-phenylalanine. N-Hydroxy-L-phenylalanine + Oxygen + [Reduced NADPH---hemoprotein reductase] <=> N,N-Dihydroxy-L-phenylalanine + [Oxidized NADPH---hemoprotein reductase] + H2O (R09580, EC 1.14.14.40). Catalysed by phenylalanine N-monooxygenase: CYP79A2, CYP79A3P.
- N,N-Dihydroxy-L-phenylalanine <=> (E)-Phenylacetaldoxime. N,N-Dihydroxy-L-phenylalanine <=> (E)-Phenylacetaldoxime + CO2 + H2O (R09581, EC 1.14.14.40). Catalysed by phenylalanine N-monooxygenase: CYP79A2, CYP79A3P.
- Mandelonitrile <=> Hydrogen cyanide. Mandelonitrile <=> Hydrogen cyanide + Benzaldehyde (R01767, EC 4.1.2.10). Catalysed by (R)-mandelonitrile lyase: AT1G73050; (R)-mandelonitrile lyase: MES5 (AT5G10300).
- Mandelonitrile <=> Prunasin. Prunasin + H2O <=> Mandelonitrile + D-Glucose (R02558, EC 3.2.1.21). Catalysed by beta-glucosidase: BGLU11 (AT1G02850), BGLU40 (AT1G26560), BGLU1 (AT1G45191), BGLU4 (AT1G60090), BGLU5 (AT1G60260), BGLU6 (AT1G60270), BGLU21 (AT1G66270), BGLU22 (AT1G66280), ATA27 (AT1G75940), BGLU14 (AT2G25630), BGLU33 (AT2G32860), BGLU15 (AT2G44450), BGLU28 (AT2G44460), BGLU29 (AT2G44470), BGLU17 (AT2G44480), PEN2 (AT2G44490), BGLU25 (AT3G03640), PYK10 (AT3G09260), BGLU19 (AT3G21370), AT3G47050, BGLU27 (AT3G60120), BGLU16 (AT3G60130), DIN2 (AT3G60140), BGLU7 (AT3G62740), BGLU8 (AT3G62750), BGLU3 (AT4G22100), BGLU9 (AT4G27820), BGLU10 (AT4G27830), BGLU2 (AT5G16580), BGLU31 (AT5G24540), BGLU32 (AT5G24550), BGLU24 (AT5G28510), BGLU42 (AT5G36890), BGLU12 (AT5G42260), BGLU13 (AT5G44640), BGLU41 (AT5G54570); beta-glucosidase: AT3G47000, AT3G47010, AT3G47040, AT5G04885, AT5G20940, AT5G20950; beta-glucosidase: BGLU45 (AT1G61810), BGLU46 (AT1G61820), BGLU43 (AT3G18070), BGLU44 (AT3G18080), BGLU47 (AT4G21760).
- Prunasin <=> Amygdalin. Prunasin + D-Glucose <=> Amygdalin + H2O (R02985, EC 3.2.1.21). Catalysed by beta-glucosidase: BGLU11, BGLU40, BGLU1, BGLU4, BGLU5, BGLU6, BGLU21, BGLU22, ATA27, BGLU14, BGLU33, BGLU15, BGLU28, BGLU29, BGLU17, PEN2, BGLU25, PYK10, BGLU19, AT3G47050, BGLU27, BGLU16, DIN2, BGLU7, BGLU8, BGLU3, BGLU9, BGLU10, BGLU2, BGLU31, BGLU32, BGLU24, BGLU42, BGLU12, BGLU13, BGLU41; beta-glucosidase: AT3G47000, AT3G47010, AT3G47040, AT5G04885, AT5G20940, AT5G20950; beta-glucosidase: BGLU45, BGLU46, BGLU43, BGLU44, BGLU47.
- Caffeate <=> Caffeoyl-CoA. ATP + Caffeate + CoA <=> AMP + Diphosphate + Caffeoyl-CoA (R01943, EC 6.2.1.12). Catalysed by 4-coumarate--CoA ligase: 4CL1, ACOS5, 4CL3, 4CL5, 4CL2, AT4G05160, AT4G19010, AT5G63380.
- Caffeoyl-CoA <=> Eriodictyol chalcone. Caffeoyl-CoA + 3 Malonyl-CoA <=> Eriodictyol chalcone + 4 CoA + 3 CO2 (R07988, EC 2.3.1.74). Catalysed by chalcone synthase: TT4.
- Eriodictyol <=> Taxifolin. Eriodictyol + 2-Oxoglutarate + Oxygen <=> Taxifolin + Succinate + CO2 (R03640, EC 1.14.11.9). Catalysed by naringenin 3-dioxygenase: F3H.
- Taxifolin <=> Quercetin. Taxifolin + 2-Oxoglutarate + Oxygen <=> Quercetin + Succinate + CO2 + H2O (R02160, EC 1.14.20.6). Catalysed by flavonol synthase: FLS1 (AT5G08640), FLS6 (AT5G43935), FLS2 (AT5G63580), FLS3 (AT5G63590), FLS4 (AT5G63595), FLS5 (AT5G63600).
- Quercetin <=> Isoquercitrin. UDP-glucose + Quercetin <=> UDP + Isoquercitrin (R02158, EC 2.4.1.91). Catalysed by flavonol 3-O-glucosyltransferase: UGT78D2 (AT5G17050).
- Quercetin <=> Isoquercitrin. Isoquercitrin + H2O <=> Quercetin + beta-D-Glucose (R13065, EC 3.2.1.21). Catalysed by beta-glucosidase: AT3G47000, AT3G47010, AT3G47040, AT5G04885, AT5G20940, AT5G20950; beta-glucosidase: BGLU45, BGLU46, BGLU43, BGLU44, BGLU47.
- Taxifolin <=> Dihydrokaempferol. Dihydrokaempferol + [Reduced NADPH---hemoprotein reductase] + Oxygen <=> Taxifolin + [Oxidized NADPH---hemoprotein reductase] + H2O (R03124, EC 1.14.14.82). Catalysed by flavonoid 3'-monooxygenase: TT7 (AT5G07990).
- Dihydrokaempferol <=> cis-3,4-Leucopelargonidin. cis-3,4-Leucopelargonidin + 2-Oxoglutarate + Oxygen <=> Dihydrokaempferol + Succinate + CO2 + H2O (R06540, EC 1.14.20.4). Catalysed by anthocyanidin synthase: AT4G22870, LDOX.
- Caffeate <=> Ferulate. S-Adenosyl-L-methionine + Caffeate <=> S-Adenosyl-L-homocysteine + Ferulate (R03366, EC 2.1.1.68). Catalysed by caffeic acid 3-O-methyltransferase / acetylserotonin O-methyltransferase / flavone 3'-O-methyltransferase: OMT1.
- Ferulate <=> Feruloyl-CoA. ATP + Ferulate + CoA <=> AMP + Diphosphate + Feruloyl-CoA (R02194, EC 6.2.1.12). Catalysed by 4-coumarate--CoA ligase: 4CL1, ACOS5, 4CL3, 4CL5, 4CL2, AT4G05160, AT4G19010, AT5G63380.
- 5-Hydroxyferuloyl-CoA <=> 5-Hydroxyconiferaldehyde. 5-Hydroxyferuloyl-CoA + NADPH + H+ <=> 5-Hydroxyconiferaldehyde + CoA + NADP+ (R06569, EC 1.2.1.44). Catalysed by cinnamoyl-CoA reductase: CCR1, AT1G51410, CCR2, AT5G19440.
- 5-Hydroxyferuloyl-CoA <=> Sinapoyl-CoA. 5-Hydroxyferuloyl-CoA + S-Adenosyl-L-methionine <=> Sinapoyl-CoA + S-Adenosyl-L-homocysteine (R06578, EC 2.1.1.104). Catalysed by caffeoyl-CoA O-methyltransferase: AT1G24735, CCOAMT, AT4G26220, CCoAOMT1.
- Sinapoyl-CoA <=> Sinapoyl aldehyde. Sinapoyl aldehyde + CoA + NADP+ <=> Sinapoyl-CoA + NADPH + H+ (R02220, EC 1.2.1.44). Catalysed by cinnamoyl-CoA reductase: CCR1, AT1G51410, CCR2, AT5G19440.
- Ferulate <=> 5-Hydroxyferulic acid. Ferulate + NADPH + H+ + Oxygen <=> 5-Hydroxyferulic acid + NADP+ + H2O (R07440, EC 1.14.13.-). Catalysed by ferulate-5-hydroxylase: FAH1, CYP84A4.
- 5-Hydroxyferulic acid <=> Sinapate. S-Adenosyl-L-methionine + 5-Hydroxyferulic acid <=> S-Adenosyl-L-homocysteine + Sinapate (R02379, EC 2.1.1.68). Catalysed by caffeic acid 3-O-methyltransferase / acetylserotonin O-methyltransferase / flavone 3'-O-methyltransferase: OMT1.
- Sinapate <=> Sinapoyl-CoA. ATP + Sinapate + CoA <=> AMP + Diphosphate + Sinapoyl-CoA (R02221, EC 6.2.1.12). Catalysed by 4-coumarate--CoA ligase: 4CL1, ACOS5, 4CL3, 4CL5, 4CL2, AT4G05160, AT4G19010, AT5G63380.
- 5-Hydroxyferulic acid <=> 5-Hydroxyferuloyl-CoA. 5-Hydroxyferulic acid + CoA + ATP <=> 5-Hydroxyferuloyl-CoA + AMP + Diphosphate (R06583, EC 6.2.1.12). Catalysed by 4-coumarate--CoA ligase: 4CL1, ACOS5, 4CL3, 4CL5, 4CL2, AT4G05160, AT4G19010, AT5G63380.
- 4-Coumaryl alcohol <=> p-Hydroxyphenyl lignin (R04007, EC 1.11.1.7). Catalysed by peroxidase: AT1G05240, AT1G05250, RCI3 (AT1G05260), PER4 (AT1G14540), AT1G14550, AT1G24110, AT1G30870, AT1G34510, AT1G44970, AT1G49570, AT1G68850, AT1G71695, AT1G77100, AT2G18140, AT2G18150, AT2G18980, AT2G22420, AT2G24800, AT2G34060, AT2G35380, AT2G37130, AT2G38380, AT2G38390, AT2G39040, AT2G41480, AT2G43480, AT3G01190, AT3G03670, AT3G17070, AT3G21770, AT3G28200, AT3G32980, PRXCA (AT3G49110), PRXCB (AT3G49120), AT3G49960, AT3G50990, Prx37 (AT4G08770), AT4G08780, AT4G11290, AT4G16270, AT4G17690, PRXR1 (AT4G21960), AT4G25980, AT4G26010, AT4G30170, AT4G31760, AT4G33420, AT4G33870, AT4G36430, AT4G37520, AT4G37530, PRX52 (AT5G05340), PA2 (AT5G06720), AT5G06730, AT5G14130, AT5G15180, AT5G17820, AT5G19880, AT5G19890, RHS18 (AT5G22410), AT5G24070, AT5G39580, AT5G40150, PER64 (AT5G42180), AT5G47000, AT5G51890, AT5G58390, AT5G58400, AT5G64100, AT5G64110, AT5G64120, AT5G66390, RHS19 (AT5G67400); peroxiredoxin 6: PER1 (AT1G48130).
- 5-O-Caffeoylshikimic acid <=> Caffeate. 5-O-Caffeoylshikimic acid + H2O <=> Caffeate + Shikimate (R10701, EC 3.1.1.-). Catalysed by caffeoylshikimate esterase: LysoPL2 (AT1G52760), AT1G77420, AT2G39420, AT2G47630, AT3G55180, AT3G62860, AT5G16120.
- Coniferyl alcohol <=> Guaiacyl lignin (R02596, EC 1.11.1.7). Catalysed by peroxidase: AT1G05240, AT1G05250, RCI3, PER4, AT1G14550, AT1G24110, AT1G30870, AT1G34510, AT1G44970, AT1G49570, AT1G68850, AT1G71695, AT1G77100, AT2G18140, AT2G18150, AT2G18980, AT2G22420, AT2G24800, AT2G34060, AT2G35380, AT2G37130, AT2G38380, AT2G38390, AT2G39040, AT2G41480, AT2G43480, AT3G01190, AT3G03670, AT3G17070, AT3G21770, AT3G28200, AT3G32980, PRXCA, PRXCB, AT3G49960, AT3G50990, Prx37, AT4G08780, AT4G11290, AT4G16270, AT4G17690, PRXR1, AT4G25980, AT4G26010, AT4G30170, AT4G31760, AT4G33420, AT4G33870, AT4G36430, AT4G37520, AT4G37530, PRX52, PA2, AT5G06730, AT5G14130, AT5G15180, AT5G17820, AT5G19880, AT5G19890, RHS18, AT5G24070, AT5G39580, AT5G40150, PER64, AT5G47000, AT5G51890, AT5G58390, AT5G58400, AT5G64100, AT5G64110, AT5G64120, AT5G66390, RHS19; peroxiredoxin 6: PER1.
- Sinapyl alcohol <=> Syringyl lignin (R03919, EC 1.11.1.7). Catalysed by peroxidase: AT1G05240, AT1G05250, RCI3, PER4, AT1G14550, AT1G24110, AT1G30870, AT1G34510, AT1G44970, AT1G49570, AT1G68850, AT1G71695, AT1G77100, AT2G18140, AT2G18150, AT2G18980, AT2G22420, AT2G24800, AT2G34060, AT2G35380, AT2G37130, AT2G38380, AT2G38390, AT2G39040, AT2G41480, AT2G43480, AT3G01190, AT3G03670, AT3G17070, AT3G21770, AT3G28200, AT3G32980, PRXCA, PRXCB, AT3G49960, AT3G50990, Prx37, AT4G08780, AT4G11290, AT4G16270, AT4G17690, PRXR1, AT4G25980, AT4G26010, AT4G30170, AT4G31760, AT4G33420, AT4G33870, AT4G36430, AT4G37520, AT4G37530, PRX52, PA2, AT5G06730, AT5G14130, AT5G15180, AT5G17820, AT5G19880, AT5G19890, RHS18, AT5G24070, AT5G39580, AT5G40150, PER64, AT5G47000, AT5G51890, AT5G58390, AT5G58400, AT5G64100, AT5G64110, AT5G64120, AT5G66390, RHS19; peroxiredoxin 6: PER1.
- 2,3-Bisphospho-D-glycerate <=> 2-Phospho-D-glycerate. 2,3-Bisphospho-D-glycerate + H2O <=> 2-Phospho-D-glycerate + Orthophosphate (R09532, EC 3.1.3.80). Catalysed by multiple inositol-polyphosphate phosphatase / 2,3-bisphosphoglycerate 3-phosphatase: AT1G09870.
- D-Fructose 6-phosphate <=> D-Fructose 1,6-bisphosphate. Diphosphate + D-Fructose 6-phosphate <=> Orthophosphate + D-Fructose 1,6-bisphosphate (R00764, EC 2.7.1.90). Catalysed by diphosphate-dependent phosphofructokinase: AT1G12000, AT1G20950, AT1G76550, MEE51 (AT4G04040).
- D-Ribulose 5-phosphate <=> D-Ribulose. ATP + D-Ribulose <=> ADP + D-Ribulose 5-phosphate (R01526, EC 2.7.1.47). Catalysed by D-ribulokinase: AT4G30310; D-ribulokinase: XK-1 (AT2G21370).
- GTP <=> GMP. GTP + H2O <=> GMP + Diphosphate (R00426, EC 3.6.1.9). Catalysed by ectonucleotide pyrophosphatase/phosphodiesterase family member 1/3: AT4G29680.
- GMP <=> GDP. GDP + H2O <=> GMP + Orthophosphate (R00328, EC 3.6.1.5). Catalysed by apyrase: AT1G14230, AT1G14240, AT1G14250, AT2G02970; apyrase: APY1, APY2.
- GDP <=> GTP. GTP + H2O <=> GDP + Orthophosphate (R00335, EC 3.6.1.5). Catalysed by apyrase: AT1G14230, AT1G14240, AT1G14250, AT2G02970; apyrase: APY1, APY2.
- GTP <=> Guanosine 3'-diphosphate 5'-triphosphate. ATP + GTP <=> AMP + Guanosine 3'-diphosphate 5'-triphosphate (R00429, EC 2.7.6.5). Catalysed by GTP pyrophosphokinase: RSH3 (AT1G54130), RSH2 (AT3G14050), CRSH (AT3G17470), RSH1 (AT4G02260).
- GDP <=> GTP. GTP + Pyruvate <=> GDP + Phosphoenolpyruvate (R00430, EC 2.7.1.40). Catalysed by pyruvate kinase: PKp3, AT2G36580, AT3G04050, PKP-ALPHA, AT3G25960, AT3G49160, AT3G52990, AT3G55650, AT3G55810, AT4G26390, AT5G08570, PKP-BETA1, AT5G56350, AT5G63680.
- GTP <=> 3',5'-Cyclic GMP. GTP <=> 3',5'-Cyclic GMP + Diphosphate (R00434, EC 4.6.1.2). Catalysed by phytosulfokine receptor 1: PSKR1 (AT2G02220); leucine-rich repeat receptor-like protein kinase PEPR: PEPR2 (AT1G17750), PEPR1 (AT1G73080); guanylate cyclase: GC1 (AT5G05930).
- Guanine <=> GMP. GMP + Diphosphate <=> Guanine + 5-Phospho-alpha-D-ribose 1-diphosphate (R01229, EC 2.4.2.8). Catalysed by hypoxanthine phosphoribosyltransferase: HGPT (AT1G71750).
- Guanosine <=> Xanthosine. Guanosine + H2O <=> Xanthosine + Ammonia (R02145, EC 3.5.4.15). Catalysed by guanosine deaminase: AT5G28050.
- Xanthine <=> Xanthosine 5'-phosphate. Xanthosine 5'-phosphate + Diphosphate <=> Xanthine + 5-Phospho-alpha-D-ribose 1-diphosphate (R02142, EC 2.4.2.8). Catalysed by hypoxanthine phosphoribosyltransferase: HGPT.
- Xanthosine 5'-phosphate <=> Xanthosine. Xanthosine 5'-phosphate + H2O <=> Xanthosine + Orthophosphate (R02719, EC 3.1.3.5). Catalysed by 5'/3'-nucleotidase: AT1G72880, AT4G14930.
- 1,7-Dimethylxanthine <=> 1,7-Dimethyluric acid. 1,7-Dimethylxanthine + Oxygen + H2O <=> 1,7-Dimethyluric acid + Hydrogen peroxide (R07977, EC 1.17.3.2). Catalysed by xanthine dehydrogenase/oxidase: XDH1, XDH2.
- dGTP <=> dGMP. dGTP + H2O <=> dGMP + Diphosphate (R01855, EC 3.6.1.-). Catalysed by XTP/dITP diphosphohydrolase: AT4G13720.
- Deoxyguanosine <=> dGMP. dGMP + H2O <=> Deoxyguanosine + Orthophosphate (R01968, EC 3.1.3.5, 3.1.3.89). Catalysed by 5'/3'-nucleotidase: AT1G72880, AT4G14930; 5'-deoxynucleotidase: AT1G26160, AT2G23820.
- Dihydrofolate <=> Folate. Dihydrofolate + NAD+ <=> Folate + NADH + H+ (R02235, EC 1.5.1.3). Catalysed by dihydrofolate reductase / thymidylate synthase: THY-1, AT2G21550, THY-2.
- Folate <=> Tetrahydrofolate. Tetrahydrofolate + 2 NAD+ <=> Folate + 2 NADH + 2 H+ (R00937, EC 1.5.1.3). Catalysed by dihydrofolate reductase / thymidylate synthase: THY-1, AT2G21550, THY-2.
- Tetrahydrofolate <=> 10-Formyltetrahydrofolate. 10-Formyltetrahydrofolate + H2O <=> Formate + Tetrahydrofolate (R00944, EC 3.5.1.10). Catalysed by formyltetrahydrofolate deformylase: AT4G17360, AT5G47435.
- Folinic acid <=> 5,10-Methenyltetrahydrofolate. ATP + Folinic acid + H+ <=> ADP + Orthophosphate + 5,10-Methenyltetrahydrofolate (R02301, EC 6.3.3.2). Catalysed by 5-formyltetrahydrofolate cyclo-ligase: COG0212 (AT1G76730), 5-FCL (AT5G13050).
- Tetrahydrofolate <=> 10-Formyltetrahydrofolate. L-Methionyl-tRNA + 10-Formyltetrahydrofolate <=> Tetrahydrofolate + N-Formylmethionyl-tRNA (R03940, EC 2.1.2.9). Catalysed by methionyl-tRNA formyltransferase: pde194 (AT1G66520).
- Tetrahydrofolate <=> 5,10-Methenyltetrahydrofolate. 5'-Phosphoribosylglycinamide + 5,10-Methenyltetrahydrofolate + H2O <=> 5'-Phosphoribosyl-N-formylglycinamide + Tetrahydrofolate (R04326, EC 2.1.2.2). Catalysed by phosphoribosylglycinamide formyltransferase: AT1G31220.
- Folate <=> Tetrahydrofolate. Tetrahydrofolate + 2 NADP+ <=> Folate + 2 NADPH + 2 H+ (R00940, EC 1.5.1.3). Catalysed by dihydrofolate reductase / thymidylate synthase: THY-1, AT2G21550, THY-2.
- Dihydrofolate <=> Folate. Dihydrofolate + NADP+ <=> Folate + NADPH + H+ (R02236, EC 1.5.1.3). Catalysed by dihydrofolate reductase / thymidylate synthase: THY-1, AT2G21550, THY-2.
- Methanethiol <=> Hydrogen sulfide. Methanethiol + Oxygen + H2O <=> Hydrogen sulfide + Formaldehyde + Hydrogen peroxide (R01851, EC 1.8.3.4). Catalysed by methanethiol oxidase: SBP3 (AT3G23800), SBP1 (AT4G14030), SBP2 (AT4G14040).
- Thiosulfate <=> Sulfite. Thiosulfate + Cyanide ion <=> Sulfite + Thiocyanate (R01931, EC 2.8.1.1). Catalysed by thiosulfate/3-mercaptopyruvate sulfurtransferase: RDH2, MST1.
- Sulfate <=> Adenylyl sulfate. ADP + Sulfate <=> Orthophosphate + Adenylyl sulfate (R00530, EC 2.7.7.5). Catalysed by sulfate adenylyltransferase (ADP) / adenylylsulfatase: HINT4 (AT4G16566).
- ADP <=> AMP. ADP + H2O <=> AMP + Orthophosphate (R00122, EC 3.6.1.5). Catalysed by apyrase: AT1G14230, AT1G14240, AT1G14250, AT2G02970; apyrase: APY1, APY2.
- AMP <=> Adenosine. ATP + Adenosine <=> ADP + AMP (R00185, EC 2.7.1.20). Catalysed by adenosine kinase: ADK1 (AT3G09820), ADK2 (AT5G03300).
- AMP <=> Adenine. AMP + Diphosphate <=> Adenine + 5-Phospho-alpha-D-ribose 1-diphosphate (R00190, EC 2.4.2.7). Catalysed by adenine phosphoribosyltransferase: APT1 (AT1G27450), APT2 (AT1G80050), APT4 (AT4G12440), APT3 (AT4G22570), APT5 (AT5G11160).
- ATP <=> AMP. ATP + H2O <=> AMP + Diphosphate (R00087, EC 3.6.1.9). Catalysed by ectonucleotide pyrophosphatase/phosphodiesterase family member 1/3: AT4G29680.
- dATP <=> dADP. dATP + Pyruvate <=> dADP + Phosphoenolpyruvate (R01138, EC 2.7.1.40). Catalysed by pyruvate kinase: PKp3, AT2G36580, AT3G04050, PKP-ALPHA, AT3G25960, AT3G49160, AT3G52990, AT3G55650, AT3G55810, AT4G26390, AT5G08570, PKP-BETA1, AT5G56350, AT5G63680.
- dADP <=> dAMP. ATP + dAMP <=> ADP + dADP (R01547, EC 2.7.4.3). Catalysed by adenylate kinase: ADK, AT2G39270, AT3G01820, AT5G35170, AMK2, AT5G50370, ADK1; adenylate kinase: AAK6.
- dAMP <=> Deoxyadenosine. dAMP + H2O <=> Deoxyadenosine + Orthophosphate (R02088, EC 3.1.3.5, 3.1.3.89). Catalysed by 5'/3'-nucleotidase: AT1G72880, AT4G14930; 5'-deoxynucleotidase: AT1G26160, AT2G23820.
- Sulfate <=> Adenylyl sulfate. Adenylyl sulfate + H2O <=> AMP + Sulfate (R00531, EC 3.6.2.1). Catalysed by sulfate adenylyltransferase (ADP) / adenylylsulfatase: HINT4.

The pathway described above: Metabolic pathways - Arabidopsis thaliana (thale cress)
KEGG pathway ath01100
